Amino sugar and nucleotide sugar metabolism in Escherichia coli O157:H7 str. EDL933
Subsystem of Path2Models BMID000000141006, a genome-scale metabolic model of Escherichia coli O157:H7 str. EDL933. It holds 46 reactions and 48 genes.
The model assigns no subsystems; reactions are grouped by the KEGG pathway of their KEGG reaction, so a group may be only a fragment of its pathway. Arrows are two-way because the pipeline did not curate directions.

reaction | equation | compartment | EC | gene rule | PMID
MNXR2597_i: GDP-L-fucose:NADP+ 4-oxidoreductase (3,5-epimerizing) | H(+) + GDP-4-dehydro-6-deoxy-alpha-D-mannose(2-) + NADPH <=> GDP-beta-L-fucose(2-) + NADP(+) | intracellular | 1.1.1.271 | Z3197 or Z3216 | -
MNXR55988_i: UDP-N-acetylmuramate:NADP+ oxidoreductase | H(+) + UDP-N-acetyl-3-O-(1-carboxylatovinyl)-alpha-D-glucosamine + NADPH <=> NADP(+) + UDP-N-acetyl-alpha-D-muramate | intracellular | 1.1.1.158 | Z5543 | -
MNXR56251_i: UDP-N-acetylmuramate:NADP+ oxidoreductase | H(+) + NADH(2-) + UDP-N-acetyl-3-O-(1-carboxylatovinyl)-alpha-D-glucosamine <=> UDP-N-acetyl-alpha-D-muramate + NAD(+) | intracellular | 1.1.1.158 | Z5543 | -
MNXR24865_i: UDP-glucose:NAD+ 6-oxidoreductase | H2O + UDP-D-glucose(2-) + 2 NAD(+) <=> 3 H(+) + 2 NADH(2-) + UDP-alpha-D-glucuronate(3-) | intracellular | 1.1.1.22 | Z3190 | -
MNXR55975_i: UDP-N-acetyl-D-mannosamine:NAD+ 1-oxidoreductase | H2O + 2 NAD(+) + UDP-N-acetyl-alpha-D-mannosamine <=> 3 H(+) + 2 NADH(2-) + UDP-N-acetyl-alpha-D-mannosaminouronate | intracellular | 1.1.1.336 | Z5298 | -
MNXR5228_i: R07658 | NAD(+) + UDP-alpha-D-glucuronate(3-) <=> NADH(2-) + CO(2) + UDP-beta-L-threo-pentopyranos-4-ulose(2-) | intracellular | 1.1.1.305 | Z3513 | -
MNXR32552_i: R07659 | UDP-4-amino-4-deoxy-beta-L-arabinose + 2-oxoglutarate <=> UDP-beta-L-threo-pentopyranos-4-ulose(2-) + L-glutamate | intracellular | 2.6.1.87 | Z3511 | -
MNXR37162_i: L-glutamine:D-fructose-6-phosphate isomerase (deaminating) | L-glutamine zwitterion + beta-D-fructofuranose 6-phosphate(2-) <=> 2-ammonio-2-deoxy-D-glucopyranose 6-phosphate(1-) + L-glutamate | intracellular | 2.6.1.16 | Z5227 or Z0825 or Z1761 | -
MNXR37125_i: D-glucosamine-6-phosphate aminohydrolase (ketol isomerizing) | H2O + 2-ammonio-2-deoxy-D-glucopyranose 6-phosphate(1-) <=> NH4(+) + beta-D-fructofuranose 6-phosphate(2-) | intracellular | 3.5.99.6 | Z0825 or Z1761 or Z5227 | -
MNXR35757_i: alpha-D-Glucose 6-phosphate ketol-isomerase | beta-D-fructofuranose 6-phosphate(2-) <=> alpha-D-glucose 6-phosphate(2-) | intracellular | 5.3.1.9 | Z5623 | -
MNXR15133_i: Protein-N(pai)-phosphohistidine:sugar N(pai)-phosphotransferase | 2 H(+) + alpha-D-glucose 6-phosphate(2-) + Protein histidine <=> D-glucopyranose + Protein N(pi)-phospho-L-histidine | intracellular | 2.7.1.69 | Z1740 or Z2626 or Z3683 | -
MNXR15097_i: Protein-N(pai)-phosphohistidine:sugar N(pai)-phosphotransferase | 2 H(+) + D-mannopyranose 6-phosphate(2-) + Protein histidine <=> D-mannopyranose + Protein N(pi)-phospho-L-histidine | intracellular | 2.7.1.69 | Z2860 or Z2861 or Z2862 | -
MNXR18215_i: Protein-N(pai)-phosphohistidine:sugar N(pai)-phosphotransferase | 2 H(+) + N-acetyl-beta-muramate 6-phosphate + Protein histidine <=> N-acetylmuramate + Protein N(pi)-phospho-L-histidine | intracellular | 2.7.1.69 | Z3683 or Z3694 | -
MNXR15961_i: Protein-N(pai)-phosphohistidine:sugar N(pai)-phosphotransferase | 2 H(+) + N-acetyl-D-glucosamine 6-phosphate + Protein histidine <=> N-acetyl-D-glucosamine + Protein N(pi)-phospho-L-histidine | intracellular | 2.7.1.69 | Z0826 | -
MNXR376_i: D-Mannitol:NAD+ 2-oxidoreductase | H(+) + N-acetyl-D-glucosamine 6-phosphate + ADP <=> N-acetyl-D-glucosamine + ATP | intracellular | 2.7.1.59 | Z1760 | -
MNXR5635_i: chitobiose N-acetylglucosaminohydrolase | N,N'-diacetylchitobiose + H2O <=> 2 N-acetyl-D-glucosamine | intracellular | 3.2.1.52 | Z1746 | -
MNXR2949_i: ATP:D-mannose 6-phosphotransferase | H(+) + D-mannopyranose 6-phosphate(2-) + ADP <=> D-mannopyranose + ATP | intracellular | 2.7.1.1, 2.7.1.7 | Z2860 or Z2861 or Z2862 | -
MNXR34277_i: alpha-D-Glucose 1-phosphate 1,6-phosphomutase | alpha-D-glucose 6-phosphate(2-) <=> alpha-D-glucose 1-phosphate(2-) | intracellular | 5.4.2.10, 5.4.2.2, 5.4.2.5, 5.4.2.6, 5.4.2.8 | Z0837 | -
MNXR37123_i: UTP:alpha-D-glucose-1-phosphate uridylyltransferase | H(+) + diphosphate(3-) + UDP-D-glucose(2-) <=> H(+) + UTP (3-) + alpha-D-glucose 1-phosphate(2-) | intracellular | 2.7.7.9 | Z2012 or Z3205 | -
MNXR56013_i: UDP-glucose:alpha-D-galactose-1-phosphate uridylyltransferase | alpha-D-galactose 1-phosphate(2-) + UDP-D-glucose(2-) <=> alpha-D-glucose 1-phosphate(2-) + UDP-alpha-D-galactose | intracellular | 2.7.7.12 | Z0928 | -
MNXR33815_i: ATP:alpha-D-glucose-1-phosphate adenylyltransferase | H(+) + ATP + alpha-D-glucose 1-phosphate(2-) <=> diphosphate(3-) + ADP-D-glucose | intracellular | 2.7.7.27 | Z4792 | -
MNXR3412_i: GTP:alpha-D-mannose-1-phosphate guanylyltransferase | H(+) + GTP + alpha-D-mannose 1-phosphate(2-) <=> diphosphate(3-) + GDP-alpha-D-mannose | intracellular | 2.7.7.13 | Z3195 or Z3213 | -
MNXR2783_i: GDP-mannose 4,6-hydro-lyase (GDP-4-dehydro-6-deoxy-D-mannose-forming) | H2O + GDP-4-dehydro-6-deoxy-alpha-D-mannose(2-) <=> GDP-alpha-D-mannose | intracellular | 4.2.1.47 | Z3198 or Z3217 | -
MNXR55693_i: GDP:D-mannose-1-phosphate guanylyltransferase | H(+) + GDP-alpha-D-mannose + phosphate <=> H(+) + GDP(2-) + alpha-D-mannose 1-phosphate(2-) | intracellular | 2.7.7.22 | Z3195 or Z3213 | -
MNXR4351_i: D-mannose 6-phosphate 1,6-phosphomutase | alpha-D-mannose 1-phosphate(2-) <=> D-mannopyranose 6-phosphate(2-) | intracellular | 5.4.2.8 | Z3194 or Z3212 | -
MNXR35641_i: D-mannose-6-phosphate aldose-ketose-isomerase | beta-D-fructofuranose 6-phosphate(2-) <=> D-mannopyranose 6-phosphate(2-) | intracellular | 5.3.1.8 | Z2616 | -
MNXR5200_i: UTP:N-acetyl-alpha-D-glucosamine-1-phosphate uridylyltransferase | H(+) + diphosphate(3-) + UDP-N-acetyl-alpha-D-glucosamine(2-) <=> H(+) + UTP (3-) + N-acetyl-alpha-D-glucosamine 1-phosphate(2-) | intracellular | 2.7.7.23 | Z5228 | -
MNXR2417_i: Acetyl-CoA:D-glucosamine-1-phosphate N-acetyltransferase | H(+) + CoA + N-acetyl-alpha-D-glucosamine 1-phosphate(2-) <=> acetyl-CoA(4-) + alpha-D-glucosamine 1-phosphate(1-) | intracellular | 2.3.1.157 | Z5228 | -
MNXR375_i: acetyl-CoA:D-glucosamine-6-phosphate N-acetyltransferase | H(+) + CoA + N-acetyl-D-glucosamine 6-phosphate <=> acetyl-CoA(4-) + 2-ammonio-2-deoxy-D-glucopyranose 6-phosphate(1-) | intracellular | 2.3.1.4 | Z0824 | -
MNXR542_i: N-Acetyl-D-glucosamine-6-phosphate amidohydrolase | H2O + N-acetyl-D-glucosamine 6-phosphate <=> acetate + 2-ammonio-2-deoxy-D-glucopyranose 6-phosphate(1-) | intracellular | 3.5.1.25 | Z0824 | -
MNXR4183_i: D-Glucosamine 1-phosphate 1,6-phosphomutase | alpha-D-glucosamine 1-phosphate(1-) <=> 2-ammonio-2-deoxy-D-glucopyranose 6-phosphate(1-) | intracellular | 5.4.2.10, 5.4.2.2 | Z4538 | -
MNXR55540_i: UTP:alpha-D-galactose-1-phosphate uridylyltransferase | H(+) + diphosphate(3-) + UDP-alpha-D-galactose <=> H(+) + UTP (3-) + alpha-D-galactose 1-phosphate(2-) | intracellular | 2.7.7.10 | Z0928 | -
MNXR32659_i: ATP:D-galactose 1-phosphotransferase | H(+) + alpha-D-galactose 1-phosphate(2-) + ADP <=> ATP + D-galactopyranose | intracellular | 2.7.1.6 | Z0927 | -
MNXR55998_i: UDP-glucose 4-epimerase | UDP-D-glucose(2-) <=> UDP-alpha-D-galactose | intracellular | 5.1.3.2 | Z0929 | -
MNXR14890_i: ATP:alpha-D-glucose 6-phosphotransferase | H(+) + alpha-D-glucose 6-phosphate(2-) + ADP <=> ATP + alpha-D-glucose | intracellular | 2.7.1.1, 2.7.1.2 | Z3654 | -
MNXR14977_i: Polyphosphate:D-glucose 6-phosphotransferase | an oligophosphate + alpha-D-glucose <=> an oligophosphate + alpha-D-glucose 6-phosphate(2-) | intracellular | 2.7.1.63 | Z3654 | -
MNXR35952_i: ATP:D-fructose 6-phosphotransferase | H(+) + ADP + beta-D-fructofuranose 6-phosphate(2-) <=> beta-D-fructofuranose + ATP | intracellular | 2.7.1.1, 2.7.1.4 | Z0493 or Z3624 | -
MNXR55977_i: UDP-N-acetyl-D-glucosamine 2-epimerase | H2O + UDP-N-acetyl-alpha-D-glucosamine(2-) <=> H(+) + UDP + N-acetyl-alpha-D-mannosamine | intracellular | 3.2.1.-, 3.2.1.183, 5.1.3.14 | Z5297 | -
MNXR55039_i: ATP:N-acyl-D-mannosamine 6-phosphotransferase | H(+) + N-acetyl-D-mannosamine-6-phosphate + ADP <=> ATP + N-acetyl-alpha-D-mannosamine | intracellular | 2.7.1.59, 2.7.1.60 | Z4580 | -
MNXR54958_i: D-Mannitol:NAD+ 2-oxidoreductase | pyruvate + N-acetyl-alpha-D-mannosamine <=> N-acetylneuraminate | intracellular | 4.1.3.3 | Z4583 | -
MNXR5267_i: R07660 | H(+) + UDP-4-deoxy-4-formamido-beta-L-arabinose + (6S)-5,6,7,8-tetrahydrofolate <=> UDP-4-amino-4-deoxy-beta-L-arabinose + 10-formyltetrahydrofolate(2-) | intracellular | 2.1.2.13 | Z3513 | -
MNXR57352_i: UDP-4-deoxy-4-formamido-L-arabinose:undecaprenyl-phosphate 4-deoxy-4-formamido-L-arabinosyltransferase | UDP-4-deoxy-4-formamido-beta-L-arabinose + ditrans,octacis-undecaprenyl phosphate <=> 4-deoxy-4-formamido-alpha-L-arabinopyranosyl di-trans,octa-cis-undecaprenyl phosphate + UDP | intracellular | 2.4.2.-, 2.7.8.30, 2.7.8.- | Z3512 | -
MNXR55976_i: UDP-N-acetyl-D-glucosamine 2-epimerase | UDP-N-acetyl-alpha-D-glucosamine(2-) <=> UDP-N-acetyl-alpha-D-mannosamine | intracellular | 5.1.3.14 | Z5297 | -
MNXR55980_i: Phosphoenolpyruvate:UDP-N-acetyl-D-glucosamine 1-carboxyvinyl-transferase | UDP-N-acetyl-alpha-D-glucosamine(2-) + phosphoenolpyruvate <=> UDP-N-acetyl-3-O-(1-carboxylatovinyl)-alpha-D-glucosamine + phosphate | intracellular | 2.5.1.7 | Z4552 | -
MNXR55038_i: N-Acetyl-D-glucosamine 6-phosphate 2-epimerase | N-acetyl-D-glucosamine 6-phosphate <=> N-acetyl-D-mannosamine-6-phosphate | intracellular | 5.1.3.9 | Z4581 | -
MNXR393_i: N-acetylmuramate 6-phosphate hydro-lyase (N-acetyl-D-glucosamine 6-phosphate forming) | (R)-lactate + N-acetyl-D-glucosamine 6-phosphate <=> N-acetyl-beta-muramate 6-phosphate + H2O | intracellular | 4.2.1.126 | Z3693 | -